Pathway: Sulfur metabolism - Agrobacterium sp. RAC06
KEGG pathway agc00920
Organism: Agrobacterium sp. RAC06 (Prokaryotes > Bacteria > Alphaproteobacteria > Agrobacterium)
Genes are placed on KEGG's reference pathway by orthology. The organism may not use every step.
Class: Metabolism > Energy metabolism

Sulfur is an essential element for life and the metabolism of organic sulfur compounds plays an important role in the global sulfur cycle. Sulfur occurs in various oxidation states ranging from +6 in sulfate to -2 in sulfide (H2S). Sulfate reduction can occur in both an energy consuming assimilatory pathway and an energy producing dissimilatory pathway. The assimilatory pathway, which is found in a wide range of organisms, produces reduced sulfur compounds for the biosynthesis of S-containing amino acids and does not lead to direct excretion of sulfide. In the dissimilatory pathway, which is restricted to obligatory anaerobic bacterial and archaeal lineages, sulfate (or sulfur) is the terminal electron acceptor of the respiratory chain producing large quantities of inorganic sulfide. Both pathways start from the activation of sulfate by reaction with ATP to form adenylyl sulfate (APS). In the assimilatory pathway APS is converted to 3'-phosphoadenylyl sulfate (PAPS) and then reduced to sulfite, and sulfite is further reduced to sulfide by the assimilatory sulfite reductase. In the dissimilatory pathway APS is directly reduced to sulfite, and sulfite is further reduced to sulfide by the dissimilatory sulfite reductase. The capacity for oxidation of sulfur is quite widespread among bacteria and archaea, comprising phototrophs and chemolithoautotrophs. The SOX (sulfur-oxidation) system is a well-known sulfur oxidation pathway and is found in both photosynthetic and non-photosynthetic sulfur-oxidizing bacteria. Green sulfur bacteria and purple sulfur bacteria carry out anoxygenic photosynthesis with reduced sulfur compounds such as sulfide and elemental sulfur, as well as thiosulfate (in some species with the SOX system), as the electron donor for photoautotrophic growth. In some chemolithoautotrophic sulfur oxidizers (such as Thiobacillus denitrificans), it has been suggested that dissimilatory sulfur reduction enzymes operate in the reverse direction, forming a sulfur oxidation pathway from sulfite to APS and then to sulfate.

## Cysteine biosynthesis, serine => cysteine (module M00021, complete in this genome)
1. L-Serine => O-Acetyl-L-serine. L-Serine + Acetyl-CoA <=> O-Acetyl-L-serine + CoA (R00586, EC 2.3.1.30). Catalysed by serine O-acetyltransferase: cysE (BSY240_765).
2. O-Acetyl-L-serine + Hydrogen sulfide => L-Cysteine. O-Acetyl-L-serine + Hydrogen sulfide <=> L-Cysteine + Acetate (R00897, EC 2.5.1.47). Catalysed by cysteine synthase: BSY240_898.

## Further reactions
  Sulfate <=> Adenylyl sulfate. ATP + Sulfate <=> Diphosphate + Adenylyl sulfate (R00529, EC 2.7.7.4). Catalysed by sulfate adenylyltransferase subunit 1: cysN (BSY240_1561); sulfate adenylyltransferase subunit 2: cysD (BSY240_1560).
  3'-Phosphoadenylyl sulfate => Sulfite. Thioredoxin + 3'-Phosphoadenylyl sulfate <=> Thioredoxin disulfide + Sulfite + Adenosine 3',5'-bisphosphate (R02021, EC 1.8.4.8). Catalysed by phosphoadenosine phosphosulfate reductase: BSY240_1559.
  Sulfite <=> Hydrogen sulfide. Hydrogen sulfide + 3 NADP+ + 3 H2O <=> Sulfite + 3 NADPH + 3 H+ (R00858, EC 1.8.1.2). Catalysed by sulfite reductase (NADPH) hemoprotein beta-component: BSY240_665.
  3-(Methylthio)propanoyl-CoA => 3-(Methylthio)acryloyl-CoA. 3-(Methylthio)propanoyl-CoA + Acceptor <=> 3-(Methylthio)acryloyl-CoA + Reduced acceptor (R11130, EC 1.3.99.41). Catalysed by 3-(methylsulfanyl)propanoyl-CoA dehydrogenase: BSY240_1719, BSY240_2313.
  Thiosulfate => Sulfate. Thiosulfate + 5 H2O + 8 Ferricytochrome c <=> 2 Sulfate + 8 Ferrocytochrome c + 10 H+ (R10151). Catalysed by L-cysteine S-thiosulfotransferase: soxA (BSY240_3516); L-cysteine S-thiosulfotransferase: soxX (BSY240_3513); S-sulfosulfanyl-L-cysteine sulfohydrolase: soxB (BSY240_3517); sulfane dehydrogenase subunit SoxC: BSY240_3518; sulfur-oxidizing protein SoxY: soxY (BSY240_3514); sulfur-oxidizing protein SoxZ: soxZ (BSY240_3515); S-disulfanyl-L-cysteine oxidoreductase SoxD: soxD (BSY240_3519).
  Hydrogen sulfide => Sulfur. Hydrogen sulfide + 2 Ferricytochrome c <=> Sulfur + 2 Ferrocytochrome c + 2 H+ (R09499, EC 1.8.2.3). Catalysed by sulfide dehydrogenase [flavocytochrome c] flavoprotein chain: BSY240_3521.
  3'-Phosphoadenylyl sulfate => Adenylyl sulfate. 3'-Phosphoadenylyl sulfate + H2O <=> Adenylyl sulfate + Orthophosphate (R00508, EC 3.1.3.7). Catalysed by 3'(2'), 5'-bisphosphate nucleotidase: cysQ (BSY240_4119).
  O-Succinyl-L-homoserine + Hydrogen sulfide => Succinate + L-Homocysteine. O-Succinyl-L-homoserine + Hydrogen sulfide <=> L-Homocysteine + Succinate (R01288, EC 2.5.1.-). Catalysed by O-succinylhomoserine sulfhydrylase: metZ (BSY240_2336).
  Hydrogen sulfide => Polysulfide. n Hydrogen sulfide + n Quinone <=> Polysulfide + n Hydroquinone (R10152, EC 1.8.5.4). Catalysed by sulfide:quinone oxidoreductase: BSY240_1605.
  Thiosulfate => Sulfite. Thiosulfate + Cyanide ion <=> Sulfite + Thiocyanate (R01931, EC 2.8.1.1). Catalysed by thiosulfate/3-mercaptopyruvate sulfurtransferase: BSY240_900.
  L-Homoserine => O-Succinyl-L-homoserine. Succinyl-CoA + L-Homoserine <=> CoA + O-Succinyl-L-homoserine (R01777, EC 2.3.1.46). Catalysed by homoserine O-succinyltransferase/O-acetyltransferase: metA (BSY240_2958).

## Other genes on the map
  BSY240_3218: sulfate ABC transporter, sulfate-binding family protein [K02048]
  cysT (BSY240_3217): sulfate ABC transporter, permease protein CysT [K02046]
  cysW (BSY240_3216): sulfate ABC transporter, permease protein CysW [K02047]
  cysA (BSY240_3215): sulfate ABC transporter, ATP-binding family protein [K02045; EC 7.3.2.3]
  cysK (BSY240_2469): cysteine synthase

## Modules complete in this genome
  Cysteine biosynthesis, serine => cysteine (M00021)
  Sulfur oxidation, SOX system, thiosulfate => sulfate (M00595)
